One subsystem of The Consensus Genome-Scale Metabolic Model of Yeast (hongzhonglu/digital_cell_course), a genome-scale metabolic model of Saccharomyces cerevisiae S288C: 5 reactions and 6 genes.

reaction | equation | compartment | EC | gene rule | PMID
glucosamine-6-phosphate deaminase | alpha-D-glucosamine 6-phosphate + H2O -> ammonium + D-fructose 6-phosphate | cytoplasm | - | - | 369615
UDP-N-acetylglucosamine diphosphorylase | H+ + N-acetyl-alpha-D-glucosamine 1-phosphate + UTP <-> diphosphate + UDP-N-acetyl-alpha-D-glucosamine | cytoplasm | 2.7.7.23 | QRI1 | 16408321
NADH:ferricytochrome-b5 oxidoreductase | NADH + 2 Ferricytochrome b5 <-> H+ + NAD + 2 Ferrocytochrome b5 | endoplasmic reticulum membrane | 1.6.2.2 | CBR1 or PGA3 | -
NADH-cytochrome b5 reductase 1 (EC 1.6.2.2) (Microsomal cytochrome b reductase) (P35) | NADH + 2 Ferricytochrome b5 <-> H+ + NAD + 2 Ferrocytochrome b5 | mitochondrion | 1.6.2.2 | CBR1 or MCR1 or PGA3 | -
[1,4-(N-Acetyl-beta-D-glucosaminyl)]n glycanohydrolase | chitin + H2O <-> N-Acetyl-D-glucosamine | cytoplasm | 3.2.1.14 | CTS2 or CTS1 | -

Genes: QRI1, CBR1, PGA3, MCR1, CTS2, CTS1

Subsystem: Amino sugar and nucleotide sugar metabolism